Reactions with no subsystem in Verrucomicrobia bacterium CIM:MAG 792 1 (metagenomic species pangenome msp_1182) (part 1 of 3)
Subsystem of Gut microbiome atlas model msp_1182, a genome-scale metabolic model of Verrucomicrobia bacterium CIM:MAG 792 1 (metagenomic species pangenome msp_1182). It holds 466 reactions.

- H2O2 + 2 H+ + 2 Cytochrome c2+ -> 2 H2O + 2 Cytochrome c3+ in the cytosol. Ferrocytochrome-c:hydrogen-peroxide oxidoreductase (EC 1.11.1.5), no gene assigned.
- NADH + H+ + CoA-disulfide -> NAD + 2 CoA in the cytosol. CoA:NAD+ oxidoreductase (EC 1.8.1.14), no gene assigned.
- ADP + H+ + Triphosphate -> ATP + PPi in the cytosol. ATP:polyphosphate phosphotransferase (EC 2.7.4.1), no gene assigned.
- H2O + Adenosine 3-5-bisphosphate -> Phosphate + AMP + H+ in the cytosol. Adenosine 3',5'-bisphosphate 3'(2')-phosphohydrolase (EC 3.1.3.7), no gene assigned.
- ATP + D-Fructose -> ADP + D-fructose-6-phosphate in the cytosol. ATP:D-fructose 6-phosphotransferase (EC 2.7.1.1, 2.7.1.4), no gene assigned.
- PPi + D-fructose-6-phosphate -> Phosphate + H+ + D-fructose-1,6-bisphosphate in the cytosol. Pyrophosphate:D-fructose-6-phosphate 1-phosphotransferase (EC 2.7.1.90), no gene assigned.
- CTP + D-fructose-6-phosphate -> CDP + D-fructose-1,6-bisphosphate in the cytosol. CTP:D-fructose-6-phosphate 1-phosphotransferase (EC 2.7.1.11), no gene assigned.
- Phosphoenolpyruvate + CDP -> Pyruvate + CTP in the cytosol. CTP:pyruvate O2-phosphotransferase (EC 2.7.1.40), no gene assigned.
- H2O + Cystathionine <-> NH3 + Pyruvate + Homocysteine in the cytosol. Cystathionine L-homocysteine-lyase (deaminating) (EC 4.4.1.8), no gene assigned.
- TPP + ALCTT <-> Pyruvate + 2-Hydroxyethyl-ThPP in the cytosol. 2-Acetolactate pyruvate-lyase (carboxylating) (EC 2.2.1.6), no gene assigned.
- CoA + Pyruvate + Oxidizedferredoxin -> CO2 + Acetyl-CoA + H+ + Reducedferredoxin in the cytosol. rxn05938 (EC 1.2.7.1), no gene assigned.
- Acetyl-CoA + Maltose -> CoA + Acetyl-maltose in the cytosol. Acetyl-CoA:maltose O-acetyltransferase (EC 2.3.1.79), no gene assigned.
- 14 NADPH + Acetyl-CoA + 20 H+ + 7 Malonyl-CoA -> 6 H2O + 14 NADP + 8 CoA + 7 CO2 + Palmitate in the cytosol. KAS8 (EC 2.3.1.41), no gene assigned.
- ATP + H+ + Palmitate + 2-Acyl-sn-glycero-3-phosphoethanolamine (n-C16:0) -> PPi + AMP + phosphatidylethanolamine dihexadecanoyl in the cytosol. 2-acyl-glycerophospho-ethanolamine acyltransferase (n-C16:0) (EC 2.3.1.40), no gene assigned.
- 2 H+ + phosphatidylserine dihexadecanoyl <-> CO2 + phosphatidylethanolamine dihexadecanoyl in the cytosol. Phosphatidylserine decarboxylase (n-C16:0) (EC 4.1.1.65), no gene assigned.
- ATP + H+ + Palmitate + 2-Acyl-sn-glycero-3-phosphoglycerol hexadecanoyl -> PPi + AMP + Phosphatidylglycerol dihexadecanoyl in the cytosol. 2-acyl-glycerophospho-glycerol acyltransferase (n-C16:0) (EC 2.3.1.40), no gene assigned.
- ATP + H+ + Palmitate + ACP <-> PPi + AMP + Palmitoyl-ACP in the cytosol. acyl-[acyl-carrier-protein] synthetase  (n-C16:0) (EC 6.2.1.20), no gene assigned.
- H+ + Malonyl-acyl-carrierprotein- + Palmitoyl-ACP -> CO2 + ACP + 3-Oxooctadecanoyl-[acyl-carrier protein] in the cytosol. 3-oxoacyl-[acyl-carrier-protein] synthase (n-C18:0) (EC 2.3.1.41), no gene assigned.
- CoA + Myristoyl-ACP <-> Myristoyl-CoA + ACP in the cytosol. tetradecanoyl-ACP:[acyl-carrier-protein] transferase (EC 2.3.1.1), no gene assigned.
- Glycerol-3-phosphate + 0.1 Palmitoyl-CoA + 0.03 strcoa + 0.03 Myristoyl-CoA + 0.07 fa11coa + 0.17 fa12coa + 0.01 fa1coa + 0.2 fa3coa + 0.34 fa4coa + 0.05 fa6coa <-> CoA + 0.01 1ag3p_BS in the cytosol. G3POA_BS (EC 2.3.1.15), no gene assigned.
- Glycerol-3-phosphate + 0.1 Palmitoyl-CoA + 0.03 strcoa + 0.03 Myristoyl-CoA + 0.07 Iso-C17:0 CoA + 0.17 Anteiso-C17:0 CoA + 0.01 Iso-C14:0 CoA + 0.2 Iso-C15:0 CoA + 0.34 Anteiso-C15:0 CoA + 0.05 Iso-C16:0 CoA <-> CoA + 0.01 1ag3p_BS in the cytosol. glycerol-3-phosphate O-acyltransferase (EC 2.3.1.15), no gene assigned.
- Glycerol-3-phosphate + Myristoyl-CoA -> CoA + 1-tetradecanoyl-sn-glycerol 3-phosphate in the cytosol. myristoyl-glycerol-3-phosphate O-acyltransferase (EC 2.3.1.15), no gene assigned.
- Myristoyl-ACP + 1-tetradecanoyl-sn-glycerol 3-phosphate -> ACP + 1,2-ditetradecanoyl-sn-glycerol 3-phosphate in the cytosol. 1-tetradecanoyl-sn-glycerol 3-phosphate O-acyltransferase (n-C14:0) (EC 2.3.1.51), no gene assigned.
- ATP + H+ + Myristic acid + ACP <-> PPi + AMP + Myristoyl-ACP in the cytosol. acyl-[acyl-carrier-protein] synthetase (n-C14:0) (EC 6.2.1.20), no gene assigned.
- Glycerol-3-phosphate + Myristoyl-ACP -> ACP + 1-tetradecanoyl-sn-glycerol 3-phosphate in the cytosol. glycerol-3-phosphate acyltransferase (C14:0) (EC 2.3.1.15), no gene assigned.
- ATP + H+ + ACP + tetradecenoate <-> PPi + AMP + Tetradecenoyl-ACP in the cytosol. acyl-[acyl-carrier-protein] synthetase  (n-C14:1) (EC 6.2.1.20), no gene assigned.
- H+ + Malonyl-acyl-carrierprotein- + Tetradecenoyl-ACP -> CO2 + ACP + 3-oxo-cis-palm-9-eoyl-[acyl-carrier protein] in the cytosol. 3-oxoacyl-[acyl-carrier-protein] synthase (n-C16:1) (EC 2.3.1.41), no gene assigned.
- ATP + H+ + ACP + hexadecenoate <-> PPi + AMP + Hexadecenoyl-ACP in the cytosol. acyl-[acyl-carrier-protein] synthetase  (n-C16:1) (EC 6.2.1.20), no gene assigned.
- H+ + Malonyl-acyl-carrierprotein- + Hexadecenoyl-ACP -> CO2 + ACP + 3-oxo-cis-vacc-11-enoyl-[acyl-carrier protein] in the cytosol. 3-oxoacyl-[acyl-carrier-protein] synthase (n-C18:1) (EC 2.3.1.41), no gene assigned.
- ATP + H+ + ACP + octadecenoate -> PPi + AMP + Octadecenoyl-ACP in the cytosol. acyl-[acyl-carrier-protein] synthetase  (n-C18:1) (EC 6.2.1.20), no gene assigned.
- Octadecenoyl-ACP + 1-octadec-11-enoyl-sn-glycerol 3-phosphate <-> ACP + 1,2-dioctadec-11-enoyl-sn-glycerol 3-phosphate in the cytosol. 1-octadec-7-enoyl-sn-glycerol 3-phosphate O-acyltransferase (n-C18:1) (EC 2.3.1.51), no gene assigned.
- ATP + H+ + ddca + ACP <-> PPi + AMP + Dodecanoyl-ACP in the cytosol. acyl-[acyl-carrier-protein] synthetase  (n-C12:0) (EC 6.2.1.20), no gene assigned.
- Dodecanoyl-ACP + 1-dodecanoyl-sn-glycerol 3-phosphate -> ACP + 1,2-didodecanoyl-sn-glycerol 3-phosphate in the cytosol. 1-tetradecanoyl-sn-glycerol 3-phosphate O-acyltransferase (n-C12:0) (EC 2.3.1.51), no gene assigned.
- ATP + H+ + octanoate + ACP <-> PPi + AMP + Octanoyl-ACP in the cytosol. acyl-[acyl-carrier-protein] synthetase  (n-C8:0) (EC 6.2.1.20), no gene assigned.
- Tetradecenoyl-ACP + 1-tetradec-7-enoyl-sn-glycerol 3-phosphate <-> ACP + 1,2-ditetradec-7-enoyl-sn-glycerol 3-phosphate in the cytosol. 1-tetradec-7-enoyl-sn-glycerol 3-phosphate O-acyltransferase (n-C14:1) (EC 2.3.1.51), no gene assigned.
- Glycerol-3-phosphate + Tetradecenoyl-ACP <-> ACP + 1-tetradec-7-enoyl-sn-glycerol 3-phosphate in the cytosol. glycerol-3-phosphate acyltransferase (C14:1) (EC 2.3.1.15), no gene assigned.
- Glycerol-3-phosphate + Octadecenoyl-ACP <-> ACP + 1-octadec-11-enoyl-sn-glycerol 3-phosphate in the cytosol. glycerol-3-phosphate acyltransferase (C18:1) (EC 2.3.1.15), no gene assigned.
- 6 NADPH + 9 H+ + 3 Malonyl-acyl-carrierprotein- + Iso-C7:0 ACP <-> 3 H2O + 6 NADP + 3 CO2 + 3 ACP + Iso-C13:0 ACP in the cytosol. b-ketoacyl synthetase (Iso-C13:0) (EC 2.3.1.41), no gene assigned.
- 8 NADPH + 12 H+ + 4 Malonyl-acyl-carrierprotein- + Iso-C6:0 ACP <-> 4 H2O + 8 NADP + 4 CO2 + 4 ACP + Iso-C14:0 ACP in the cytosol. b-ketoacyl synthetase (Iso-C14:0) (EC 2.3.1.41), no gene assigned.
- 8 NADPH + 12 H+ + 4 Malonyl-acyl-carrierprotein- + Iso-C7:0 ACP <-> 4 H2O + 8 NADP + 4 CO2 + 4 ACP + iso-C15:0 ACP in the cytosol. b-ketoacyl synthetase (Iso-C15:0) (EC 2.3.1.41), no gene assigned.
- 10 NADPH + 15 H+ + 5 Malonyl-acyl-carrierprotein- + Fatty Acid (n-C5:0 ACP) <-> 5 H2O + 10 NADP + 5 CO2 + 5 ACP + pentadecanoyl-ACP (n-C15:0ACP) in the cytosol. b-ketoacyl synthetase (C15:0) (EC 2.3.1.41), no gene assigned.
- 10 NADPH + 15 H+ + 5 Malonyl-acyl-carrierprotein- + Iso-C6:0 ACP <-> 5 H2O + 10 NADP + 5 CO2 + 5 ACP + Iso-C16:0 ACP in the cytosol. b-ketoacyl synthetase (Iso-C16:0) (EC 2.3.1.41), no gene assigned.
- 10 NADPH + 15 H+ + 5 Malonyl-acyl-carrierprotein- + Iso-C7:0 ACP <-> 5 H2O + 10 NADP + 5 CO2 + 5 ACP + Iso-C17:0 ACP in the cytosol. b-ketoacyl synthetase (Iso-C17:0) (EC 2.3.1.41), no gene assigned.
- 12 NADPH + 18 H+ + 6 Malonyl-acyl-carrierprotein- + Fatty Acid (n-C5:0 ACP) <-> 6 H2O + 12 NADP + 6 CO2 + 6 ACP + heptadecanoyl-ACP (n-C17:0ACP) in the cytosol. b-ketoacyl synthetase (C17:0) (EC 2.3.1.41), no gene assigned.
- H2O + 1-octadec-11-enoyl-sn-glycerol 3-phosphate -> H+ + Glycerol-3-phosphate + octadecenoate in the cytosol. Lysophospholipase L1 (2-acylglycerophosphotidate, n-C18:1) (periplasm) (EC 3.1.1.5), no gene assigned.
- Glycerol-3-phosphate + Dodecanoyl-ACP -> ACP + 1-dodecanoyl-sn-glycerol 3-phosphate in the cytosol. glycerol-3-phosphate acyltransferase (C12:0) (EC 2.3.1.15), no gene assigned.
- H2O + 1-dodecanoyl-sn-glycerol 3-phosphate -> H+ + Glycerol-3-phosphate + ddca in the cytosol. Lysophospholipase L1 (2-acylglycerophosphotidate, n-C12:0) (periplasm) (EC 3.1.1.5), no gene assigned.
- Glycerol-3-phosphate + Palmitoyl-ACP -> ACP + 1-hexadecanoyl-sn-glycerol 3-phosphate in the cytosol. glycerol-3-phosphate acyltransferase (C16:0) (EC 2.3.1.15), no gene assigned.
- Palmitoyl-ACP + 1-hexadecanoyl-sn-glycerol 3-phosphate -> ACP + 1,2-dihexadecanoyl-sn-glycerol 3-phosphate in the cytosol. 1-hexadecanoyl-sn-glycerol 3-phosphate O-acyltransferase (n-C16:0) (EC 2.3.1.51), no gene assigned.
- CTP + 1,2-dihexadecanoyl-sn-glycerol 3-phosphate <-> PPi + CDP-1,2-dihexadecanoylglycerol in the cytosol. CDP-diacylglycerol synthetase (n-C16:0) (EC 2.7.7.41), no gene assigned.
- Glycerol-3-phosphate + CDP-1,2-dihexadecanoylglycerol -> CMP + Phosphatidylglycerophosphate dihexadecanoyl in the cytosol. Phosphatidylglycerol synthase (n-C16:0) (EC 2.7.8.5), no gene assigned.
- H2O + Phosphatidylglycerophosphate dihexadecanoyl -> Phosphate + H+ + Phosphatidylglycerol dihexadecanoyl in the cytosol. phosphatidylglycerol phosphate phosphatase (n-C16:0) (EC 3.1.3.27), no gene assigned.
- H2O + 1-hexadecanoyl-sn-glycerol 3-phosphate -> H+ + Glycerol-3-phosphate + Palmitate in the cytosol. Lysophospholipase L1 (2-acylglycerophosphotidate, n-C16:0) (periplasm) (EC 3.1.1.5), no gene assigned.
- Glycerol-3-phosphate + Hexadecenoyl-ACP -> ACP + 1-hexadec-9-enoyl-sn-glycerol 3-phosphate in the cytosol. glycerol-3-phosphate acyltransferase (C16:1) (EC 2.3.1.15), no gene assigned.
- Hexadecenoyl-ACP + 1-hexadec-9-enoyl-sn-glycerol 3-phosphate -> ACP + 1,2-dihexadec-9-enoyl-sn-glycerol 3-phosphate in the cytosol. 1-hexadec-7-enoyl-sn-glycerol 3-phosphate O-acyltransferase (n-C16:1) (EC 2.3.1.51), no gene assigned.
- CTP + 1,2-dihexadec-9-enoyl-sn-glycerol 3-phosphate <-> PPi + CDP-1,2-dihexadec-9-enoylglycerol in the cytosol. CDP-diacylglycerol synthetase (n-C16:1) (EC 2.7.7.41), no gene assigned.
- Glycerol-3-phosphate + CDP-1,2-dihexadec-9-enoylglycerol <-> CMP + Phosphatidylglycerophosphate dihexadec-9-enoyl in the cytosol. Phosphatidylglycerol synthase (n-C16:1) (EC 2.7.8.5), no gene assigned.
- H2O + Phosphatidylglycerophosphate dihexadec-9-enoyl -> Phosphate + H+ + Phosphatidylglycerol dihexadec-9-enoyl in the cytosol. phosphatidylglycerol phosphate phosphatase (n-C16:1) (EC 3.1.3.27), no gene assigned.
- H2O + 1-hexadec-9-enoyl-sn-glycerol 3-phosphate -> H+ + Glycerol-3-phosphate + hexadecenoate in the cytosol. Lysophospholipase L1 (2-acylglycerophosphotidate, n-C16:1) (periplasm) (EC 3.1.1.5), no gene assigned.
- Glycerol-3-phosphate + Octadecanoyl-ACP -> ACP + 1-octadecanoyl-sn-glycerol 3-phosphate in the cytosol. glycerol-3-phosphate acyltransferase (C18:0) (EC 2.3.1.15), no gene assigned.
- Octadecanoyl-ACP + 1-octadecanoyl-sn-glycerol 3-phosphate -> ACP + 1,2-dioctadecanoyl-sn-glycerol 3-phosphate in the cytosol. 1-octadecanoyl-sn-glycerol 3-phosphate O-acyltransferase (n-C18:0) (EC 2.3.1.51), no gene assigned.
- CTP + 1,2-dioctadecanoyl-sn-glycerol 3-phosphate <-> PPi + CDP-1,2-dioctadecanoylglycerol in the cytosol. CDP-diacylglycerol synthetase (n-C18:0) (EC 2.7.7.41), no gene assigned.
- Glycerol-3-phosphate + CDP-1,2-dioctadecanoylglycerol <-> CMP + Phosphatidylglycerophosphate dioctadecanoyl in the cytosol. Phosphatidylglycerol synthase (n-C18:0) (EC 2.7.8.5), no gene assigned.
- H2O + Phosphatidylglycerophosphate dioctadecanoyl -> Phosphate + H+ + Phosphatidylglycerol dioctadecanoyl in the cytosol. phosphatidylglycerol phosphate phosphatase (n-C18:0) (EC 3.1.3.27), no gene assigned.
- H2O + 1-octadecanoyl-sn-glycerol 3-phosphate -> H+ + Glycerol-3-phosphate + ocdca in the cytosol. Lysophospholipase L1 (2-acylglycerophosphotidate, n-C18:0) (periplasm) (EC 3.1.1.5), no gene assigned.
- Glycerol-3-phosphate + CDP-1,2-didodecanoylglycerol <-> CMP + Phosphatidylglycerophosphate didodecanoyl in the cytosol. Phosphatidylglycerol synthase (n-C12:0) (EC 2.7.8.5), no gene assigned.
- H2O + Phosphatidylglycerophosphate didodecanoyl -> Phosphate + H+ + Phosphatidylglycerol didodecanoyl in the cytosol. phosphatidylglycerol phosphate phosphatase (n-C14:0) (EC 3.1.3.27), no gene assigned.
- Glycerol-3-phosphate + CDP-1,2-ditetradecanoylglycerol <-> CMP + Phosphatidylglycerophosphate ditetradecanoyl in the cytosol. Phosphatidylglycerol synthase (n-C14:0) (EC 2.7.8.5), no gene assigned.
- H2O + Phosphatidylglycerophosphate ditetradecanoyl -> Phosphate + H+ + Phosphatidylglycerol ditetradecanoyl in the cytosol. phosphatidylglycerol phosphate phosphatase (n-C14:0) (EC 3.1.3.27), no gene assigned.
- Glycerol-3-phosphate + CDP-1,2-ditetradec-7-enoylglycerol <-> CMP + Phosphatidylglycerophosphate ditetradec-7-enoyl in the cytosol. Phosphatidylglycerol synthase (n-C14:1) (EC 2.7.8.5), no gene assigned.
- H2O + Phosphatidylglycerophosphate ditetradec-7-enoyl -> Phosphate + H+ + Phosphatidylglycerol ditetradec-7-enoyl in the cytosol. phosphatidylglycerol phosphate phosphatase (n-C14:1) (EC 3.1.3.27), no gene assigned.
- Glycerol-3-phosphate + CDP-1,2-dioctadec-11-enoylglycerol <-> CMP + Phosphatidylglycerophosphate dioctadec-11-enoyl in the cytosol. Phosphatidylglycerol synthase (n-C18:1) (EC 2.7.8.5), no gene assigned.
- H2O + Phosphatidylglycerophosphate dioctadec-11-enoyl -> Phosphate + H+ + Phosphatidylglycerol dioctadec-11-enoyl in the cytosol. phosphatidylglycerol phosphate phosphatase (n-C18:1) (EC 3.1.3.27), no gene assigned.
- Glycerol-3-phosphate + Palmitoyl-CoA -> CoA + 1-hexadecanoyl-sn-glycerol 3-phosphate in the cytosol. palmitoyl-glycerol-3-phosphate O-acyltransferase (EC 2.3.1.15), no gene assigned.
- Palmitoyl-CoA + 1-hexadecanoyl-sn-glycerol 3-phosphate -> CoA + 1,2-dihexadecanoyl-sn-glycerol 3-phosphate in the cytosol. palmitoyl-1-acylglycerol-3-phosphate O-acyltransferase (EC 2.3.1.51), no gene assigned.
- Glycerol-3-phosphate + fa11coa -> CoA + 1-isoheptadecanoyl-sn-glycerol 3-phosphate in the cytosol. isoheptadecanoyl-glycerol-3-phosphate O-acyltransferase (EC 2.3.1.15), no gene assigned.
- fa11coa + 1-isoheptadecanoyl-sn-glycerol 3-phosphate -> CoA + 1,2-diisoheptadecanoyl-sn-glycerol 3-phosphate in the cytosol. isoheptadecanoyl-1-acylglycerol-3-phosphate O-acyltransferase (EC 2.3.1.51), no gene assigned.
- CTP + 1,2-diisoheptadecanoyl-sn-glycerol 3-phosphate <-> PPi + CDP-1,2-diisoheptadecanoylglycerol in the cytosol. isoheptadecanoyl-phosphatidate cytidylyltransferase (EC 2.7.7.41), no gene assigned.
- Glycerol-3-phosphate + CDP-1,2-diisoheptadecanoylglycerol -> CMP + Diisoheptadecanoylphosphatidylglycerophosphate in the cytosol. isoheptadecanoyl-CDPdiacylglycerol:sn-glycerol-3-phosphate 3-phosphatidyltransferase (EC 2.7.8.5), no gene assigned.
- H2O + Diisoheptadecanoylphosphatidylglycerophosphate -> Phosphate + H+ + Diisoheptadecanoylphosphatidylglycerol in the cytosol. isoheptadecanoyl-Phosphatidylglycerophosphate phosphohydrolase (EC 3.1.3.27), no gene assigned.
- Glycerol-3-phosphate + fa12coa -> CoA + 1-anteisoheptadecanoyl-sn-glycerol 3-phosphate in the cytosol. anteisoheptadecanoyl-glycerol-3-phosphate O-acyltransferase (EC 2.3.1.15), no gene assigned.
- fa12coa + 1-anteisoheptadecanoyl-sn-glycerol 3-phosphate -> CoA + 1,2-dianteisoheptadecanoyl-sn-glycerol 3-phosphate in the cytosol. anteisoheptadecanoyl-1-acylglycerol-3-phosphate O-acyltransferase (EC 2.3.1.51), no gene assigned.
- CTP + 1,2-dianteisoheptadecanoyl-sn-glycerol 3-phosphate <-> PPi + CDP-1,2-dianteisoheptadecanoylglycerol in the cytosol. anteisoheptadecanoyl-phosphatidate cytidylyltransferase (EC 2.7.7.41), no gene assigned.
- Glycerol-3-phosphate + CDP-1,2-dianteisoheptadecanoylglycerol -> CMP + Dianteisoheptadecanoylphosphatidylglycerophosphate in the cytosol. anteisoheptadecanoyl-CDPdiacylglycerol:sn-glycerol-3-phosphate 3-phosphatidyltransferase (EC 2.7.8.5), no gene assigned.
- H2O + Dianteisoheptadecanoylphosphatidylglycerophosphate -> Phosphate + H+ + Dianteisoheptadecanoylphosphatidylglycerol in the cytosol. anteisoheptadecanoyl-Phosphatidylglycerophosphate phosphohydrolase (EC 3.1.3.27), no gene assigned.
- Glycerol-3-phosphate + fa1coa -> CoA + 1-isotetradecanoyl-sn-glycerol 3-phosphate in the cytosol. isotetradecanoyl-glycerol-3-phosphate O-acyltransferase (EC 2.3.1.15), no gene assigned.
- fa1coa + 1-isotetradecanoyl-sn-glycerol 3-phosphate -> CoA + 1,2-diisotetradecanoyl-sn-glycerol 3-phosphate in the cytosol. isotetradecanoyl-1-acylglycerol-3-phosphate O-acyltransferase (EC 2.3.1.51), no gene assigned.
- CTP + 1,2-diisotetradecanoyl-sn-glycerol 3-phosphate <-> PPi + CDP-1,2-diisotetradecanoylglycerol in the cytosol. isotetradecanoyl-phosphatidate cytidylyltransferase (EC 2.7.7.41), no gene assigned.
- Glycerol-3-phosphate + CDP-1,2-diisotetradecanoylglycerol -> CMP + Diisotetradecanoylphosphatidylglycerophosphate in the cytosol. isotetradecanoyl-CDPdiacylglycerol:sn-glycerol-3-phosphate 3-phosphatidyltransferase (EC 2.7.8.5), no gene assigned.
- H2O + Diisotetradecanoylphosphatidylglycerophosphate -> Phosphate + H+ + Diisotetradecanoylphosphatidylglycerol in the cytosol. isotetradecanoyl-Phosphatidylglycerophosphate phosphohydrolase (EC 3.1.3.27), no gene assigned.
- Glycerol-3-phosphate + fa3coa -> CoA + 1-isopentadecanoyl-sn-glycerol 3-phosphate in the cytosol. isopentadecanoyl-glycerol-3-phosphate O-acyltransferase (EC 2.3.1.15), no gene assigned.
- fa3coa + 1-isopentadecanoyl-sn-glycerol 3-phosphate -> CoA + 1,2-diisopentadecanoyl-sn-glycerol 3-phosphate in the cytosol. isopentadecanoyl-1-acylglycerol-3-phosphate O-acyltransferase (EC 2.3.1.51), no gene assigned.
- CTP + 1,2-diisopentadecanoyl-sn-glycerol 3-phosphate <-> PPi + CDP-1,2-diisopentadecanoylglycerol in the cytosol. isopentadecanoyl-phosphatidate cytidylyltransferase (EC 2.7.7.41), no gene assigned.
- Glycerol-3-phosphate + CDP-1,2-diisopentadecanoylglycerol -> CMP + Diisopentadecanoylphosphatidylglycerophosphate in the cytosol. isopentadecanoyl-CDPdiacylglycerol:sn-glycerol-3-phosphate 3-phosphatidyltransferase (EC 2.7.8.5), no gene assigned.
- H2O + Diisopentadecanoylphosphatidylglycerophosphate -> Phosphate + H+ + Diisopentadecanoylphosphatidylglycerol in the cytosol. isopentadecanoyl-Phosphatidylglycerophosphate phosphohydrolase (EC 3.1.3.27), no gene assigned.
- Glycerol-3-phosphate + fa4coa -> CoA + 1-anteisopentadecanoyl-sn-glycerol 3-phosphate in the cytosol. anteisopentadecanoyl-glycerol-3-phosphate O-acyltransferase (EC 2.3.1.15), no gene assigned.
- fa4coa + 1-anteisopentadecanoyl-sn-glycerol 3-phosphate -> CoA + 1,2-dianteisopentadecanoyl-sn-glycerol 3-phosphate in the cytosol. anteisopentadecanoyl-1-acylglycerol-3-phosphate O-acyltransferase (EC 2.3.1.51), no gene assigned.
- CTP + 1,2-dianteisopentadecanoyl-sn-glycerol 3-phosphate <-> PPi + CDP-1,2-dianteisopentadecanoylglycerol in the cytosol. anteisopentadecanoyl-phosphatidate cytidylyltransferase (EC 2.7.7.41), no gene assigned.
- Glycerol-3-phosphate + CDP-1,2-dianteisopentadecanoylglycerol -> CMP + Dianteisopentadecanoylphosphatidylglycerophosphate in the cytosol. anteisopentadecanoyl-CDPdiacylglycerol:sn-glycerol-3-phosphate 3-phosphatidyltransferase (EC 2.7.8.5), no gene assigned.
- H2O + Dianteisopentadecanoylphosphatidylglycerophosphate -> Phosphate + H+ + Dianteisopentadecanoylphosphatidylglycerol in the cytosol. anteisopentadecanoyl-Phosphatidylglycerophosphate phosphohydrolase (EC 3.1.3.27), no gene assigned.
- Glycerol-3-phosphate + fa6coa -> CoA + 1-isohexadecanoyl-sn-glycerol 3-phosphate in the cytosol. isohexadecanoyl-glycerol-3-phosphate O-acyltransferase (EC 2.3.1.15), no gene assigned.
- fa6coa + 1-isohexadecanoyl-sn-glycerol 3-phosphate -> CoA + 1,2-diisohexadecanoyl-sn-glycerol 3-phosphate in the cytosol. isohexadecanoyl-1-acylglycerol-3-phosphate O-acyltransferase (EC 2.3.1.51), no gene assigned.
- CTP + 1,2-diisohexadecanoyl-sn-glycerol 3-phosphate <-> PPi + CDP-1,2-diisohexadecanoylglycerol in the cytosol. isohexadecanoyl-phosphatidate cytidylyltransferase (EC 2.7.7.41), no gene assigned.
- Glycerol-3-phosphate + CDP-1,2-diisohexadecanoylglycerol -> CMP + Diisohexadecanoylphosphatidylglycerophosphate in the cytosol. isohexadecanoyl-CDPdiacylglycerol:sn-glycerol-3-phosphate 3-phosphatidyltransferase (EC 2.7.8.5), no gene assigned.
- H2O + Diisohexadecanoylphosphatidylglycerophosphate -> Phosphate + H+ + Diisohexadecanoylphosphatidylglycerol in the cytosol. isohexadecanoyl-Phosphatidylglycerophosphate phosphohydrolase (EC 3.1.3.27), no gene assigned.
- ATP + H+ + ocdca + 2-Acyl-sn-glycero-3-phosphoethanolamine (n-C18:0) -> PPi + AMP + phosphatidylethanolamine dioctadecanoyl in the cytosol. 2-acyl-glycerophospho-ethanolamine acyltransferase (n-C18:0) (EC 2.3.1.40), no gene assigned.
- 2 H+ + phosphatidylserine dioctadecanoyl <-> CO2 + phosphatidylethanolamine dioctadecanoyl in the cytosol. Phosphatidylserine decarboxylase (n-C18:0) (EC 4.1.1.65), no gene assigned.
- ATP + H+ + ocdca + 2-Acyl-sn-glycero-3-phosphoglycerol octadecanoyl -> PPi + AMP + Phosphatidylglycerol dioctadecanoyl in the cytosol. 2-acyl-glycerophospho-glycerol acyltransferase (n-C18:0) (EC 2.3.1.40), no gene assigned.
- ATP + CoA + H+ + ocdca -> PPi + AMP + strcoa in the cytosol. fatty-acid-CoA ligase (octadecanoate transport via vectoral Co-A coupling) (EC 6.2.1.3), no gene assigned.
- strcoa + 1-octadecanoyl-sn-glycerol 3-phosphate -> CoA + 1,2-dioctadecanoyl-sn-glycerol 3-phosphate in the cytosol. stearoyl-1-acylglycerol-3-phosphate O-acyltransferase (EC 2.3.1.51), no gene assigned.
- ATP + H+ + hexadecenoate + 2-Acyl-sn-glycero-3-phosphoethanolamine hexadec-9-enoyl -> PPi + AMP + phosphatidylethanolamine dihexadec-9enoyl in the cytosol. 2-acyl-glycerophospho-ethanolamine acyltransferase (n-C16:1) (EC 2.3.1.40), no gene assigned.
- 2 H+ + phosphatidylserine dihexadec-9-enoyl <-> CO2 + phosphatidylethanolamine dihexadec-9enoyl in the cytosol. Phosphatidylserine decarboxylase (n-C16:1) (EC 4.1.1.65), no gene assigned.
- ATP + H+ + hexadecenoate + 2-Acyl-sn-glycero-3-phosphoglycerol hexadec-9-enoyl -> PPi + AMP + Phosphatidylglycerol dihexadec-9-enoyl in the cytosol. 2-acyl-glycerophospho-glycerol acyltransferase (n-C16:1) (EC 2.3.1.40), no gene assigned.
- ATP + CoA + H+ + hexadecenoate -> PPi + AMP + Hexadecenoyl-CoA in the cytosol. fatty-acid-CoA ligase (hexadecenoate transport via vectoral Co-A coupling) (EC 6.2.1.3), no gene assigned.
- ATP + H+ + ddca + 2-Acyl-sn-glycero-3-phosphoethanolamine dodecanoyl -> PPi + AMP + phosphatidylethanolamine didodecanoyl in the cytosol. 2-acyl-glycerophospho-ethanolamine acyltransferase (n-C12:0) (EC 2.3.1.40), no gene assigned.
- 2 H+ + phosphatidylserine didodecanoyl <-> CO2 + phosphatidylethanolamine didodecanoyl in the cytosol. Phosphatidylserine decarboxylase (n-C12:0) (EC 4.1.1.65), no gene assigned.
- ATP + H+ + ddca + 2-Acyl-sn-glycero-3-phosphoglycerol dodecanoyl -> PPi + AMP + Phosphatidylglycerol didodecanoyl in the cytosol. 2-acyl-glycerophospho-glycerol acyltransferase (n-C12:0) (EC 2.3.1.40), no gene assigned.
- ATP + CoA + H+ + ddca -> PPi + AMP + Lauroyl-CoA in the cytosol. fatty-acid-CoA ligase (dodecanoate transport via vectoral Co-A coupling) (EC 6.2.1.3), no gene assigned.
- ATP + H+ + octadecenoate + 2-Acyl-sn-glycero-3-phosphoethanolamine octadec-11-enoyl -> PPi + AMP + phosphatidylethanolamine dioctadec-11-enoyl in the cytosol. 2-acyl-glycerophospho-ethanolamine acyltransferase (n-C18:1) (EC 2.3.1.40), no gene assigned.
- 2 H+ + phosphatidylserine dioctadec-11-enoyl <-> CO2 + phosphatidylethanolamine dioctadec-11-enoyl in the cytosol. Phosphatidylserine decarboxylase (n-C18:1) (EC 4.1.1.65), no gene assigned.
- ATP + H+ + octadecenoate + 2-Acyl-sn-glycero-3-phosphoglycerol octadec-11-enoyl -> PPi + AMP + Phosphatidylglycerol dioctadec-11-enoyl in the cytosol. 2-acyl-glycerophospho-glycerol acyltransferase (n-C18:1) (EC 2.3.1.40), no gene assigned.
- ATP + CoA + H+ + octadecenoate -> PPi + AMP + Octadecenoyl-CoA in the cytosol. fatty-acid-CoA ligase (octadecenoate transport via vectoral Co-A coupling) (EC 6.2.1.3), no gene assigned.
- H2O + 1-tetradec-7-enoyl-sn-glycerol 3-phosphate -> H+ + Glycerol-3-phosphate + tetradecenoate in the cytosol. Lysophospholipase L1 (2-acylglycerophosphotidate, n-C14:1) (periplasm) (EC 3.1.1.5), no gene assigned.
- ATP + H+ + tetradecenoate + 2-Acyl-sn-glycero-3-phosphoethanolamine tetradec-7-enoyl -> PPi + AMP + phosphatidylethanolamine ditetradec-7-enoyl in the cytosol. 2-acyl-glycerophospho-ethanolamine acyltransferase (n-C14:1) (EC 2.3.1.40), no gene assigned.
- 2 H+ + phosphatidylserine ditetradec-7-enoyl <-> CO2 + phosphatidylethanolamine ditetradec-7-enoyl in the cytosol. Phosphatidylserine decarboxylase (n-C14:1) (EC 4.1.1.65), no gene assigned.
- ATP + H+ + tetradecenoate + 2-Acyl-sn-glycero-3-phosphoglycerol tetradec-7-enoyl -> PPi + AMP + Phosphatidylglycerol ditetradec-7-enoyl in the cytosol. 2-acyl-glycerophospho-glycerol acyltransferase (n-C14:1) (EC 2.3.1.40), no gene assigned.
- ATP + CoA + H+ + tetradecenoate -> PPi + AMP + Tetradecenoyl-CoA in the cytosol. fatty-acid-CoA ligase (tetradecenoate transport via vectoral Co-A coupling) (EC 6.2.1.3), no gene assigned.
- CTP + 1,2-ditetradec-7-enoyl-sn-glycerol 3-phosphate <-> PPi + CDP-1,2-ditetradec-7-enoylglycerol in the cytosol. CDP-diacylglycerol synthetase (n-C14:1) (EC 2.7.7.41), no gene assigned.
- CTP + 1,2-didodecanoyl-sn-glycerol 3-phosphate <-> PPi + CDP-1,2-didodecanoylglycerol in the cytosol. CDP-diacylglycerol synthetase (n-C12:0) (EC 2.7.7.41), no gene assigned.
- CTP + 1,2-dioctadec-11-enoyl-sn-glycerol 3-phosphate <-> PPi + CDP-1,2-dioctadec-11-enoylglycerol in the cytosol. CDP-diacylglycerol synthetase (n-C18:1) (EC 2.7.7.41), no gene assigned.
- H2O + Octadecenoyl-ACP -> H+ + ACP + octadecenoate in the cytosol. fatty-acyl-ACP hydrolase (EC 3.1.2.14), no gene assigned.
- NADPH + H+ + 3-oxo-cis-vacc-11-enoyl-[acyl-carrier protein] -> NADP + (R)-3-hydroxy-cis-vacc-11-enoyl-[acyl-carrier protein] in the cytosol. 3-oxoacyl-[acyl-carrier-protein] reductase (n-C18:1) (EC 1.1.1.100), no gene assigned.
- H2O + Hexadecenoyl-ACP -> H+ + ACP + hexadecenoate in the cytosol. fatty-acyl-ACP hydrolase (EC 3.1.2.14), no gene assigned.
- NADPH + H+ + 3-oxo-cis-palm-9-eoyl-[acyl-carrier protein] -> NADP + (R)-3-hydroxy-cis-palm-9-eoyl-[acyl-carrier protein] in the cytosol. 3-oxoacyl-[acyl-carrier-protein] reductase (n-C16:1) (EC 1.1.1.100), no gene assigned.
- H2O + Tetradecenoyl-ACP -> H+ + ACP + tetradecenoate in the cytosol. fatty-acyl-ACP hydrolase (EC 3.1.2.14), no gene assigned.
- H2O + 1-tetradecanoyl-sn-glycerol 3-phosphate -> H+ + Glycerol-3-phosphate + Myristic acid in the cytosol. Lysophospholipase L1 (2-acylglycerophosphotidate, n-C14:0) (periplasm) (EC 3.1.1.5), no gene assigned.
- ATP + H+ + Myristic acid + 2-Acyl-sn-glycero-3-phosphoethanolamine tetradecanoyl -> PPi + AMP + phosphatidylethanolamine ditetradecanoyl in the cytosol. 2-acyl-glycerophospho-ethanolamine acyltransferase (n-C14:0) (EC 2.3.1.40), no gene assigned.
- 2 H+ + phosphatidylserine ditetradecanoyl <-> CO2 + phosphatidylethanolamine ditetradecanoyl in the cytosol. Phosphatidylserine decarboxylase (n-C14:0) (EC 4.1.1.65), no gene assigned.
- ATP + H+ + Myristic acid + 2-Acyl-sn-glycero-3-phosphoglycerol tetradecanoyl -> PPi + AMP + Phosphatidylglycerol ditetradecanoyl in the cytosol. 2-acyl-glycerophospho-glycerol acyltransferase (n-C14:0) (EC 2.3.1.40), no gene assigned.
- Myristoyl-CoA + 1-tetradecanoyl-sn-glycerol 3-phosphate -> CoA + 1,2-ditetradecanoyl-sn-glycerol 3-phosphate in the cytosol. myristoyl-1-acylglycerol-3-phosphate O-acyltransferase (EC 2.3.1.51), no gene assigned.
- CTP + 1,2-ditetradecanoyl-sn-glycerol 3-phosphate <-> PPi + CDP-1,2-ditetradecanoylglycerol in the cytosol. CDP-diacylglycerol synthetase (n-C14:0) (EC 2.7.7.41), no gene assigned.
- NADPH + H+ + 3-Oxooctadecanoyl-[acyl-carrier protein] -> NADP + R-3-Hydroxyoctadecanoyl-acyl-carrierprotein- in the cytosol. 3-oxoacyl-[acyl-carrier-protein] reductase (n-C18:0) (EC 1.1.1.100), no gene assigned.
- 12 NADPH + Acetyl-CoA + 17 H+ + 6 Malonyl-CoA -> 5 H2O + 12 NADP + 7 CoA + 6 CO2 + Myristic acid in the cytosol. b-ketoacyl synthetase (n-C14:0) (EC 2.3.1.41), no gene assigned.
- Acetyl-CoA + D-Glucose -> CoA + 6-Acetyl-D-glucose in the cytosol. D-glucose O-acetyltransferase (EC 2.3.1.79), no gene assigned.
- 16 NADPH + Acetyl-CoA + 23 H+ + 8 Malonyl-CoA -> 7 H2O + 16 NADP + 9 CoA + 8 CO2 + ocdca in the cytosol. b-ketoacyl synthetase (n-C18:0) (EC 2.3.1.41), no gene assigned.
- 15 NADPH + Acetyl-CoA + 22 H+ + 8 Malonyl-CoA -> 7 H2O + 15 NADP + 9 CoA + 8 CO2 + octadecenoate in the cytosol. b-ketoacyl synthetase (n-C18:1) (EC 2.3.1.41), no gene assigned.
- 13 NADPH + Acetyl-CoA + 19 H+ + 7 Malonyl-CoA -> 6 H2O + 13 NADP + 8 CoA + 7 CO2 + hexadecenoate in the cytosol. b-ketoacyl synthetase (n-C16:1) (EC 2.3.1.41), no gene assigned.
- H2O + 4-Coumaroyl-CoA <-> Acetyl-CoA + p-Hydroxybenzaldehyde in the cytosol. Enoyl-CoA hydratase/aldolase, no gene assigned.